One subsystem of Lactobacillus crispatus strain VMC4 (Tjmoutinho/Lactobacillus), a genome-scale metabolic model of Lactobacillus crispatus: 5 reactions and 6 genes.
The model file names no subsystems; reactions are grouped by the subsystem or pathway that their identifiers have in BiGG, VMH, KEGG or MetaCyc, so a group may be only a fragment of its pathway.

1. Methylthioadenosine methylthioribohydrolase, EC 3.2.2.16, 3.2.2.9
   H2O + 5-Methylthioadenosine <=> Adenine + 5-Methylthio-D-ribose  (cytosol)
   Genes: 47770_._29_._peg_._1696 and 47770_._29_._peg_._1696

2. S-Adenosyl-L-homocysteine homocysteinylribohydrolase, EC 3.2.2.9
   H2O + S-Adenosyl-homocysteine <=> Adenine + S-Ribosylhomocysteine  (cytosol)
   Genes: 47770_._29_._peg_._1696 and 47770_._29_._peg_._1696

3. 3-Mercaptolactate:NAD+ oxidoreductase, EC 1.1.1.27
   NAD + 3-Mercaptolactate <=> NADH + H+ + Mercaptopyruvate  (cytosol)
   Genes: 47770_._29_._peg_._1579 or 47770_._29_._peg_._2027 or 47770_._29_._peg_._577

4. S-Adenosyl-L-methionine:L-homocysteine S-methyltransferase, EC 2.1.1.10
   S-Adenosyl-L-methionine + Homocysteine => S-Adenosyl-homocysteine + L-Methionine + H+  (cytosol)
   Genes: 47770_._29_._peg_._1791

5. ATP:L-methionine S-adenosyltransferase, EC 2.5.1.6
   H2O + ATP + L-Methionine => Phosphate + PPi + S-Adenosyl-L-methionine + H+  (cytosol)
   Genes: 47770_._29_._peg_._36

Subsystem: Cysteine and methionine metabolism